Limosilactobacillus_ingluviei_MAG_01__testmultiplegenomes.RAST.fbamodel (TheMEMOLab/SalmonMicrobialGenomeAtlas_SMGA): Folate biosynthesis
Organism: Limosilactobacillus ingluviei
11 reactions and 8 genes.
The model file names no subsystems; reactions are grouped by the subsystem or pathway that their identifiers have in BiGG, VMH, KEGG or MetaCyc, so a group may be only a fragment of its pathway.

1. 2 amino 4 hydroxy 6 D erythro 1 2 3 trihydroxypropyl 7 8 dihydropteridine glycolaldehyde lyase (rxn02504_c0), EC 4.1.2.25
   Dihydroneopterin ⇌ Glycolaldehyde + 6-hydroxymethyl dihydropterin  (cytosol_0)
   Genes: Limosilactobacillus_ingluviei_MAG_01__testmultiplegenomes.RAST.CDS.695

2. ATP 2 amino 4 hydroxy 6 hydroxymethyl 7 8 dihydropteridine 6 pyrophosphotransferase (rxn02503_c0), EC 2.7.6.3
   ATP + 6-hydroxymethyl dihydropterin → AMP + H+ + 2-Amino-4-hydroxy-6-hydroxymethyl-7-8-dihydropteridinediphosphate  (cytosol_0)
   Genes: Limosilactobacillus_ingluviei_MAG_01__testmultiplegenomes.RAST.CDS.694

3. 2 amino 4 hydroxy 6 hydroxymethyl 7 8 dihydropteridine diphosphate 4 aminobenzoate 2 amino 4 hydroxydihydropteridine 6 methenyltransferase (rxn02201_c0), EC 2.5.1.15
   ABEE + 2-Amino-4-hydroxy-6-hydroxymethyl-7-8-dihydropteridinediphosphate → PPi + H+ + Dihydropteroate  (cytosol_0)
   Genes: Limosilactobacillus_ingluviei_MAG_01__testmultiplegenomes.RAST.CDS.690 or Limosilactobacillus_ingluviei_MAG_01__testmultiplegenomes.RAST.CDS.694

4. 2 amino 4 hydroxy 6 hydroxymethyl 7 8 dihydropteridine 4 aminobenzoate 2 amino 4 hydroxydihydropteridine 6 methenyltransferase (rxn02200_c0), EC 2.5.1.15
   ABEE + 6-hydroxymethyl dihydropterin ⇌ H2O + Dihydropteroate  (cytosol_0)
   Genes: Limosilactobacillus_ingluviei_MAG_01__testmultiplegenomes.RAST.CDS.690 or Limosilactobacillus_ingluviei_MAG_01__testmultiplegenomes.RAST.CDS.694

5. 7,8-dihydropteroate:L-glutamate ligase (ADP-forming) (rxn01603_c0), EC 6.3.2.12, 6.3.2.17
   ATP + L-Glutamate + Dihydropteroate → ADP + Phosphate + H+ + Dihydrofolate  (cytosol_0)
   Genes: (Limosilactobacillus_ingluviei_MAG_01__testmultiplegenomes.RAST.CDS.856 or Limosilactobacillus_ingluviei_MAG_01__testmultiplegenomes.RAST.CDS.692) and (Limosilactobacillus_ingluviei_MAG_01__testmultiplegenomes.RAST.CDS.856 or Limosilactobacillus_ingluviei_MAG_01__testmultiplegenomes.RAST.CDS.692)

6. 5 6 7 8 tetrahydrobiopterin NAD plus oxidoreductase (rxn01313_c0), EC 1.5.1.34, 1.6.99.7
   NADH + H+ + Dihydrobiopterin ⇌ NAD + Tetrahydrobiopterin  (cytosol_0)
   Genes: Limosilactobacillus_ingluviei_MAG_01__testmultiplegenomes.RAST.CDS.901

7. 5 6 7 8 tetrahydrobiopterin NADP plus oxidoreductase (rxn01314_c0), EC 1.5.1.34
   NADPH + H+ + Dihydrobiopterin ⇌ NADP + Tetrahydrobiopterin  (cytosol_0)
   Genes: Limosilactobacillus_ingluviei_MAG_01__testmultiplegenomes.RAST.CDS.901

8. GTP 8 9 hydrolase (rxn00302_c0), EC 3.5.4.16
   H2O + GTP → Formamidopyrimidine nucleoside triphosphate  (cytosol_0)
   Genes: Limosilactobacillus_ingluviei_MAG_01__testmultiplegenomes.RAST.CDS.693

9. formamidopyrimidine nucleoside triphosphate amidohydrolase (rxn03419_c0), EC 3.5.4.16
   H2O + Formamidopyrimidine nucleoside triphosphate ⇌ Formate + H+ + 2,5-Diaminopyrimidine nucleoside triphosphate  (cytosol_0)
   Genes: Limosilactobacillus_ingluviei_MAG_01__testmultiplegenomes.RAST.CDS.693

10. 2 5 Diaminopyrimidine nucleoside triphosphate mutase (rxn03421_c0), EC 3.5.4.16
   2,5-Diaminopyrimidine nucleoside triphosphate ⇌ 2,5-Diamino-6-(5'-triphosphoryl-3',4'-trihydroxy-2'-oxopentyl)- amino-4-oxopyrimidine  (cytosol_0)
   Genes: Limosilactobacillus_ingluviei_MAG_01__testmultiplegenomes.RAST.CDS.693

11. 2 Amino 4 hydroxy 6 erythro 1 2 3 trihydroxypropyl dihydropteridine triphosphate hydrolase (rxn03174_c0), EC 3.5.4.16
   2,5-Diamino-6-(5'-triphosphoryl-3',4'-trihydroxy-2'-oxopentyl)- amino-4-oxopyrimidine → H2O + 7,8-Dihydroneopterin 3'-triphosphate  (cytosol_0)
   Genes: Limosilactobacillus_ingluviei_MAG_01__testmultiplegenomes.RAST.CDS.504 or Limosilactobacillus_ingluviei_MAG_01__testmultiplegenomes.RAST.CDS.693